Propanoate metabolism in Staphylococcus aureus subsp aureus CIG149
Subsystem of AGORA2 Staphylococcus aureus subsp aureus CIG149, a genome-scale metabolic model of Staphylococcus aureus subsp aureus CIG149, version 2.01. It holds 5 reactions and 7 genes.

- Acetoacetate + ATP + CoA → Acetoacetyl-CoA + AMP + Diphosphate in the cytosol. Acetoacetyl Coenzyme A:Acetate Coa-Transferase (EC 6.2.1.16), encoded by unknown gene and (DH47_RS08205 or DH47_RS07980 or DH47_RS10235).
- 2-Oxobutanoate + CoA → Formate + Propanoyl-CoA in the cytosol. 2-Oxobutanoate formate lyase (EC 2.3.1.54), encoded by DH47_RS08160.
- phosphate + Propanoyl-CoA → CoA + Propanoyl phosphate in the cytosol. Phosphate acetyltransferase (EC 2.3.1.8), encoded by DH47_RS10300.
- ADP + Propanoyl phosphate ⇌ ATP + Propionate in the cytosol. Propionate kinase (EC 2.7.2.1), encoded by DH47_RS16080.
- ATP + CoA + Propionate → ADP + phosphate + Propanoyl-CoA in the cytosol. Acetate Coenzyme A Ligase (ADP-Forming) (EC 6.2.1.13), encoded by unknown gene and DH47_RS16185.

Genes: DH47_RS08205, DH47_RS07980, DH47_RS10235, DH47_RS16185, DH47_RS08160, DH47_RS16080, DH47_RS10300